Cardiolipin Biosynthesis CL(8:0/8:0/12:0/15:0) (SMP0345456)

Organism: Mus musculus
Category: Metabolite Pathway / Metabolic

Summary
Cardiolipin (CL) is an important component of the inner mitochondrial membrane where it constitutes about 20% of the total lipid composition. It is essential for the optimal function of numerous enzymes that are involved in mitochondrial energy metabolism (Wikipedia). Cardiolipin biosynthesis occurs mainly in the mitochondria, but there also exists an alternative synthesis route for CDP-diacylglycerol that takes place in the endoplasmic reticulum. This second route may supplement this pathway. All membrane-localized enzymes are coloured dark green in the image. First, dihydroxyacetone phosphate (or glycerone phosphate) from glycolysis is used by the cytosolic enzyme glycerol-3-phosphate dehydrogenase [NAD(+)] to synthesize sn-glycerol 3-phosphate. Second, the mitochondrial outer membrane enzyme glycerol-3-phosphate acyltransferase esterifies an acyl-group to the sn-1 position of sn-glycerol 3-phosphate to form 1-acyl-sn-glycerol 3-phosphate (lysophosphatidic acid or LPA). Third, the enzyme 1-acyl-sn-glycerol-3-phosphate acyltransferase converts LPA into phosphatidic acid (PA or 1,2-diacyl-sn-glycerol 3-phosphate) by esterifying an acyl-group to the sn-2 position of the glycerol backbone. PA is then transferred to the inner mitochondrial membrane to continue cardiolipin synthesis. Fourth, magnesium-dependent phosphatidate cytidylyltransferase catalyzes the conversion of PA into CDP-diacylglycerol. Fifth, CDP-diacylglycerol--glycerol-3-phosphate 3-phosphatidyltransferase synthesizes phosphatidylglycerophosphate (PGP). Sixth, phosphatidylglycerophosphatase and protein-tyrosine phosphatase dephosphorylates PGP to form phosphatidylglycerol (PG). Last, cardiolipin synthase catalyzes the synthesis of cardiolipin by transferring a phosphatidyl group from a second CDP-diacylglycerol to PG. It requires a divalent metal cation cofactor.

Proteins
Glycerol-3-phosphate dehydrogenase [NAD(+)], cytoplasmic (Gpd1, P13707); Glycerol-3-phosphate dehydrogenase [NAD(+)], cytoplasmic (Gpd1, Q5DTS5); 1-Acyl-sn-glycerol-3-phosphate acyltransferase epsilon (Agpat5, Q9D1E8); 1-acyl-sn-glycerol-3-phosphate acyltransferase epsilon (Agpat5, Q8CGN6); Phosphatidate cytidylyltransferase 2 (Cds2, Q99L43); Phosphatidate cytidylyltransferase 2 (Cds2, Q6NSU1); CDP-diacylglycerol--glycerol-3-phosphate 3-phosphatidyltransferase, mitochondrial (Pgs1, Q8BHF7); CDP-diacylglycerol--glycerol-3-phosphate 3-phosphatidyltransferase, mitochondrial (Pgs1, Q8R4R7); Phosphatidylglycerophosphatase and protein-tyrosine phosphatase 1 (Ptpmt1, Q66GT5); Phosphatidylglycerophosphatase and protein-tyrosine phosphatase 1 (Ptpmt1, Q9D622); Glycerol-3-phosphate acyltransferase; Cardiolipin synthase

Genes in the diagram
Gpam, Crls1

Metabolites
CDP-DG(12:0/15:0); Coenzyme A; Cytidine monophosphate; Cytidine triphosphate; Dihydroxyacetone phosphate; Glycerol 3-phosphate; Hydrogen Ion; LysoPA(8:0/0:0); NAD; NADH; Octanoyl-CoA; PA(8:0/8:0); PG(16:0/16:0); Phosphate; Pyrophosphate; Water

Reactions among these elements
1. Dihydroxyacetone phosphate + NADH => Glycerol 3-phosphate + NAD; catalyst: Glycerol-3-phosphate dehydrogenase [NAD(+)], cytoplasmic (Gpd1)
2. Octanoyl-CoA + Glycerol 3-phosphate => Coenzyme A + LysoPA(8:0/0:0); catalyst: Glycerol-3-phosphate acyltransferase (Gpam)
3. LysoPA(8:0/0:0) + Octanoyl-CoA => Coenzyme A + PA(8:0/8:0); catalyst: 1-Acyl-sn-glycerol-3-phosphate acyltransferase epsilon

References
PMID 3027100, PMID 3755721, PMID 3015943, PMID 1721057, PMID 16682971, PMID 16141072